One subsystem of Lactobacillus plantarum strain Nizo1839 (Tjmoutinho/Lactobacillus), a genome-scale metabolic model of Lactiplantibacillus plantarum: 4 reactions and 6 genes.
The model file names no subsystems; reactions are grouped by the subsystem or pathway that their identifiers have in BiGG, VMH, KEGG or MetaCyc, so a group may be only a fragment of its pathway.

reaction | equation | compartment | EC | gene rule | PMID
Sedoheptulose 1,7-bisphosphate D-glyceraldehyde-3-phosphate-lyase | Sedoheptulose 1,7-bisphosphate <-> Glycerone-phosphate + D-Erythrose4-phosphate | cytosol | 4.1.2.-, 4.1.2.13 | 1590_._229_._peg_._2200 | -
D-Fructose 6-phosphate:D-glyceraldehyde-3-phosphate glycolaldehyde transferase | D-fructose-6-phosphate + Glyceraldehyde3-phosphate <-> D-Xylulose5-phosphate + D-Erythrose4-phosphate | cytosol | 2.2.1.1 | 1590_._229_._peg_._2873 or 1590_._229_._peg_._76 | -
Sedoheptulose 1,7-bisphosphate 1-phosphohydrolase | H2O + Sedoheptulose 1,7-bisphosphate -> Phosphate + Sedoheptulose7-phosphate | cytosol | 3.1.3.11, 3.1.3.37 | 1590_._229_._peg_._1893 | -
D-fructose-6-phosphate D-erythrose-4-phosphate-lyase (adding phosphate; acetyl-phosphate-forming) | Phosphate + D-fructose-6-phosphate -> H2O + Acetylphosphate + D-Erythrose4-phosphate | cytosol | 4.1.2.22 | 1590_._229_._peg_._1956 or 1590_._229_._peg_._2861 | -

Genes: 1590_._229_._peg_._2200, 1590_._229_._peg_._1893, 1590_._229_._peg_._1956, 1590_._229_._peg_._2861, 1590_._229_._peg_._2873, 1590_._229_._peg_._76

Subsystem: Carbon fixation in photosynthetic organisms